iECs_1301_b (domvie/RobustQ): Murein Recycling
Organism: an organism or community that the file does not name
38 reactions and 29 genes.

- H2O + D-Alanyl-D-alanine -> 2 D-Alanine in the cytoplasm. D-alanine-D-alanine dipeptidase (EC 3.4.13.22), encoded by ECs2092.
- H2O + two disacharide linked murein units, tripeptide crosslinked tetrapeptide (A2pm->D-ala) (middle of chain) -> two linked disacharide tetrapeptide and tripeptide murein units (uncrosslinked, middle of chain) in the periplasm. murein D,D-endopeptidase (murein3px4p) (periplasm), encoded by ECs4061 or ECs3212 or ECs3021.
- two linked disacharide tetrapeptide and tripeptide murein units (uncrosslinked, middle of chain) -> N-Acetyl-D-glucosamine(anhydrous)N-Acetylmuramyl-tetrapeptide + N-Acetyl-D-glucosamine(anhydrous)N-Acetylmuramyl-tripeptide in the periplasm. murein lytic transglycosylase (murein4p3p) (periplasm), encoded by ECs1687 or ECs3424 or ECs3839 or ECs5350 or ECs3673 or ECs3558.
- H2O + N-Acetyl-D-glucosamine(anhydrous)N-Acetylmuramyl-tripeptide -> L-alanine-D-glutamate-meso-2,6-diaminoheptanedioate + N-Acetyl-D-glucosamine(anhydrous)N-Acetylmuramic acid in the periplasm. N-Acetyl-D-glucosamine(anhydrous)N-Acetylmuramyl-tripeptide amidase (periplasm), encoded by ECs3306 or ECs3674 or ECs5145.
- ATP [cytoplasm] + H2O [cytoplasm] + L-alanine-D-glutamate-meso-2,6-diaminoheptanedioate [periplasm] -> L-alanine-D-glutamate-meso-2,6-diaminoheptanedioate [cytoplasm] + Phosphate [cytoplasm] + H+ [cytoplasm] + ADP [cytoplasm]. tripeptide (LalaDgluMdap) transport via ABC system (periplasm), encoded by ECs1911 and ECs1744 and ECs1745 and ECs1746 and ECs1747.
- L-alanine-D-glutamate-meso-2,6-diaminoheptanedioate + H2O -> L-alanine-D-glutamate + meso-2,6-Diaminoheptanedioate in the cytoplasm. L-alanyl-gamma-D-glutamyl-meso-diaminopimelate hydrolase, encoded by ECs1905.
- L-alanine-D-glutamate <-> L-alanine-L-glutamate in the cytoplasm. L-alanyl-gamma-glutamate epimerase (EC 5.1.1.20), encoded by ECs1904.
- H2O + L-alanine-L-glutamate -> L-Alanine + L-Glutamate in the cytoplasm. L-alanyl-gamma-L-glutamate peptidase (EC 3.4.13.18), encoded by ECs0264.
- L-alanine-D-glutamate-meso-2,6-diaminoheptanedioate + UDP-N-acetylmuramate + ATP -> UDP-N-acetylmuramoyl-L-alanyl-D-gamma-glutamyl-meso-2,6-diaminopimelate + Phosphate + H+ + ADP in the cytoplasm. UDP-N-acetylmuramate:L-alanyl-gamma-D-glutamyl-meso-diaminopimelate ligase, encoded by ECs5210.
- H+ [periplasm] + N-Acetyl-D-glucosamine(anhydrous)N-Acetylmuramic acid [periplasm] -> N-Acetyl-D-glucosamine(anhydrous)N-Acetylmuramic acid [cytoplasm] + H+ [cytoplasm]. GlcNAc-anhMurNAc transport in via proton symport (periplasm), encoded by ECs0487.
- N-Acetyl-D-glucosamine(anhydrous)N-Acetylmuramic acid + H2O -> 1,6-anhydrous-N-Acetylmuramate + N-Acetyl-D-glucosamine in the cytoplasm. N-Acetyl-D-glucosamine(anhydrous)N-Acetylmuramyl beta -1,4-N-acetylglucosaminidase, encoded by ECs1485.
- N-Acetyl-D-glucosamine + ATP -> ADP + N-Acetyl-D-glucosamine 6-phosphate + H+ in the cytoplasm. N-acetylglucosamine kinase (EC 2.7.1.59), encoded by ECs1497.
- ATP + H2O + 1,6-anhydrous-N-Acetylmuramate -> N-acetylmuramate 6-phosphate + H+ + ADP in the cytoplasm. 1,6-anhydrous-N-Acetylmuramate kinase, encoded by ECs2349.
- N-Acetyl-D-glucosamine(anhydrous)N-Acetylmuramyl-tripeptide [periplasm] + H+ [periplasm] -> H+ [cytoplasm] + N-Acetyl-D-glucosamine(anhydrous)N-Acetylmuramyl-tripeptide [cytoplasm]. GlcNAc-anhMurNAc tripeptide transport in via proton symport (periplasm), encoded by ECs0487.
- H2O + N-Acetyl-D-glucosamine(anhydrous)N-Acetylmuramyl-tripeptide -> N-Acetyl-D-glucosamine(anhydrous)N-Acetylmuramic acid + L-alanine-D-glutamate-meso-2,6-diaminoheptanedioate in the cytoplasm. N-Acetyl-D-glucosamine(anhydrous)N-Acetylmuramyl-tripeptide amidase, encoded by ECs0114.
- N-Acetyl-D-glucosamine(anhydrous)N-Acetylmuramyl-tripeptide + H2O -> N-Acetyl-D-glucosamine + 1,6-anhydrous-N-Acetylmuramyl-tripeptide in the cytoplasm. N-Acetyl-D-glucosamine(anhydrous)N-Acetylmuramyl-tripeptide beta -1,4-N-acetylglucosaminidase, encoded by ECs1485.
- H2O + 1,6-anhydrous-N-Acetylmuramyl-tripeptide -> 1,6-anhydrous-N-Acetylmuramate + L-alanine-D-glutamate-meso-2,6-diaminoheptanedioate in the cytoplasm. anhydrous-N-Acetylmuramyl-tripeptide amidase, encoded by ECs0114.
- H2O + N-Acetyl-D-glucosamine(anhydrous)N-Acetylmuramyl-tetrapeptide -> L-alanine-D-glutamate-meso-2,6-diaminoheptanedioate-D-alanine + N-Acetyl-D-glucosamine(anhydrous)N-Acetylmuramic acid in the periplasm. N-Acetyl-D-glucosamine(anhydrous)N-Acetylmuramyl-tetrapeptide amidase (periplasm), encoded by ECs3306 or ECs3674 or ECs5145.
- H2O + L-alanine-D-glutamate-meso-2,6-diaminoheptanedioate-D-alanine -> L-alanine-D-glutamate-meso-2,6-diaminoheptanedioate + D-Alanine in the periplasm. tetrapeptide L,D-carboxypeptidase (periplasm), no gene assigned.
- ATP [cytoplasm] + H2O [cytoplasm] + L-alanine-D-glutamate-meso-2,6-diaminoheptanedioate-D-alanine [periplasm] -> Phosphate [cytoplasm] + H+ [cytoplasm] + ADP [cytoplasm] + L-alanine-D-glutamate-meso-2,6-diaminoheptanedioate-D-alanine [cytoplasm]. tetrapeptide (LalaDgluMdapDala) transport via ABC system (periplasm), encoded by ECs1743 and ECs1744 and ECs1745 and ECs1746 and ECs1747.
- L-alanine-D-glutamate-meso-2,6-diaminoheptanedioate-D-alanine + H2O -> D-Alanine + L-alanine-D-glutamate-meso-2,6-diaminoheptanedioate in the cytoplasm. tetrapeptide L,D-carboxypeptidase, encoded by ECs1688.
- UDP-N-acetylmuramate + ATP + L-alanine-D-glutamate-meso-2,6-diaminoheptanedioate-D-alanine -> UDP-N-acetylmuramoyl-L-alanyl-D-gamma-glutamyl-meso-2,6-diaminopimelate-D-alanine + Phosphate + H+ + ADP in the cytoplasm. UDP-N-acetylmuramate:L-alanyl-gamma-D-glutamyl-meso-diaminopimelate-D-alanine ligase, encoded by ECs5210.
- H2O + UDP-N-acetylmuramoyl-L-alanyl-D-gamma-glutamyl-meso-2,6-diaminopimelate-D-alanine -> D-Alanine + UDP-N-acetylmuramoyl-L-alanyl-D-gamma-glutamyl-meso-2,6-diaminopimelate in the cytoplasm. UDP-N-acetylmuramoyl-L-alanyl-D-gamma-glutamyl-meso-2,6-diaminopimelate-D-alanine L,D-carboxypeptidase, encoded by ECs1688.
- H2O + N-Acetyl-D-glucosamine(anhydrous)N-Acetylmuramyl-tetrapeptide -> N-Acetyl-D-glucosamine(anhydrous)N-Acetylmuramyl-tripeptide + D-Alanine in the periplasm. N-Acetyl-D-glucosamine(anhydrous)N-Acetylmuramyl-tetrapeptide L,D-carboxypeptidase (periplasmic), no gene assigned.
- N-Acetyl-D-glucosamine(anhydrous)N-Acetylmuramyl-tetrapeptide [periplasm] + H+ [periplasm] -> N-Acetyl-D-glucosamine(anhydrous)N-Acetylmuramyl-tetrapeptide [cytoplasm] + H+ [cytoplasm]. GlcNAc-anhMurNAc tetrapeptide transport in via proton symport (periplasm), encoded by ECs0487.
- N-Acetyl-D-glucosamine(anhydrous)N-Acetylmuramyl-tetrapeptide + H2O -> N-Acetyl-D-glucosamine(anhydrous)N-Acetylmuramic acid + L-alanine-D-glutamate-meso-2,6-diaminoheptanedioate-D-alanine in the cytoplasm. N-Acetyl-D-glucosamine(anhydrous)N-Acetylmuramyl-tetrapeptide amidase, encoded by ECs0114.
- N-Acetyl-D-glucosamine(anhydrous)N-Acetylmuramyl-tetrapeptide + H2O -> D-Alanine + N-Acetyl-D-glucosamine(anhydrous)N-Acetylmuramyl-tripeptide in the cytoplasm. N-Acetyl-D-glucosamine(anhydrous)N-Acetylmuramyl-tetrapeptide L,D-carboxypeptidase, encoded by ECs1688.
- N-Acetyl-D-glucosamine(anhydrous)N-Acetylmuramyl-tetrapeptide + H2O -> N-Acetyl-D-glucosamine + 1,6-anhydrous-N-Acetylmuramyl-tetrapeptide in the cytoplasm. N-Acetyl-D-glucosamine(anhydrous)N-Acetylmuramyl-tetrapeptide beta -1,4-N-acetylglucosaminidase, encoded by ECs1485.
- 1,6-anhydrous-N-Acetylmuramyl-tetrapeptide + H2O -> 1,6-anhydrous-N-Acetylmuramate + L-alanine-D-glutamate-meso-2,6-diaminoheptanedioate-D-alanine in the cytoplasm. anhydrous-N-Acetylmuramyl-tetrapeptide amidase, encoded by ECs0114.
- H2O + 1,6-anhydrous-N-Acetylmuramyl-tetrapeptide -> 1,6-anhydrous-N-Acetylmuramyl-tripeptide + D-Alanine in the cytoplasm. anhydrous-N-Acetylmuramyl-tetrapeptide L,D-carboxypeptidase, encoded by ECs1688.
- H2O + two disacharide linked murein units, pentapeptide crosslinked tetrapeptide (A2pm->D-ala) (middle of chain) -> two linked disacharide pentapeptide and tetrapeptide murein units (uncrosslinked, middle of chain) in the periplasm. murein D,D-endopeptidase (murein5px4p) (periplasm), encoded by ECs4061 or ECs3212 or ECs3021.
- H2O + three disacharide linked murein units (tetrapeptide crosslinked tetrapeptide (A2pm->D-ala) & tetrapeptide corsslinked tetrapeptide (A2pm->D-ala)) (middle of chain) -> three disacharide linked murein units (tetrapeptide crosslinked tetrapeptide (A2pm->D-ala), one uncrosslinked tetrapaptide) (middle of chain) in the periplasm. murein D,D-endopeptidase (murein4px4px4p) (periplasm), encoded by ECs4061 or ECs3212 or ECs3021.
- three disacharide linked murein units (tetrapeptide crosslinked tetrapeptide (A2pm->D-ala), one uncrosslinked tetrapaptide) (middle of chain) -> N-Acetyl-D-glucosamine(anhydrous)N-Acetylmuramyl-tetrapeptide + two disacharide linked murein units, tetrapeptide corsslinked tetrapeptide (A2pm->D-ala) (middle of chain) in the periplasm. murein lytic transglycosylase (murein4px4p4p) (periplasm), encoded by ECs3558 or ECs1687 or ECs3839 or ECs3424 or ECs5350 or ECs3673.
- H2O + two disacharide linked murein units, tetrapeptide corsslinked tetrapeptide (A2pm->D-ala) (middle of chain) -> two linked disacharide tetrapeptide murein units (uncrosslinked, middle of chain) in the periplasm. murein D,D-endopeptidase (murein4px4p) (periplasm), encoded by ECs4061 or ECs3212 or ECs3021.
- two linked disacharide tetrapeptide murein units (uncrosslinked, middle of chain) -> 2 N-Acetyl-D-glucosamine(anhydrous)N-Acetylmuramyl-tetrapeptide in the periplasm. murein lytic transglycosylase (murein4p4p) (periplasm), encoded by ECs3424 or ECs3839 or ECs5350 or ECs3673 or ECs3558 or ECs1687.
- H2O + two disacharide linked murein units, tripeptide crosslinked tripeptide (A2pm->A2pm) (middle of chain) -> two linked disacharide tripeptide murein units (uncrosslinked, middle of chain) in the periplasm. murein L,D-endopeptidase (murein3px3p) (periplasm), no gene assigned.
- two linked disacharide tripeptide murein units (uncrosslinked, middle of chain) -> 2 N-Acetyl-D-glucosamine(anhydrous)N-Acetylmuramyl-tripeptide in the periplasm. murein lytic transglycosylase (murein3p3p) (periplasm), encoded by ECs1687 or ECs3839 or ECs3424 or ECs5350 or ECs3673 or ECs3558.
- two disacharide linked murein units, pentapeptide corsslinked tripeptide (A2pm->A2pm) (middle of chain) + H2O -> two linked disacharide pentapeptide and tripeptide murein units (uncrosslinked, middle of chain) in the periplasm. murein L,D-endopeptidase (murein5px3p) (periplasm), no gene assigned.